LPlantarum (Anna-cell/mimeco): L-lysine biosynthesis I
Organism: an organism or community that the file does not name
9 reactions and 9 genes.

reaction | equation | compartment | EC | gene rule | PMID
rxn00337_c0: ATP:L-aspartate 4-phosphotransferase | ATP + L-Aspartate ⇌ ADP + 4-Phospho-L-aspartate | cytosol | 2.7.2.4 | WP_003641214.1 | -
rxn01643_c0: L-Aspartate-4-semialdehyde:NADP+ oxidoreductase (phosphorylating) | Phosphate + NADP + L-Aspartate4-semialdehyde ⇌ H+ + NADPH + 4-Phospho-L-aspartate | cytosol | 1.2.1.11 | WP_003642703.1 | -
rxn01644_c0: L-Aspartate-4-semialdehyde hydro-lyase (adding pyruvate and cyclizing) | Pyruvate + L-Aspartate4-semialdehyde → H2O + H+ + (2S,4S)-4-Hydroxy-2,3,4,5-tetrahydrodipicolinate | cytosol | 4.3.3.7, 4.2.1.52 | WP_003640801.1 | -
rxn02928_c0: 2,3,4,5-Tetrahydrodipicolinate:NAD+ oxidoreductase | H+ + NADH + (2S,4S)-4-Hydroxy-2,3,4,5-tetrahydrodipicolinate → H2O + NAD + tetrahydrodipicolinate | cytosol | 1.17.1.8, 1.3.1.26 | WP_003640583.1 | -
rxn02929_c0: 2,3,4,5-Tetrahydrodipicolinate:NADP+ oxidoreductase | H+ + NADPH + (2S,4S)-4-Hydroxy-2,3,4,5-tetrahydrodipicolinate → H2O + NADP + tetrahydrodipicolinate | cytosol | 1.17.1.8, 1.3.1.26 | WP_003640583.1 | -
rxn01973_c0: N-Succinyl-LL-2,6-diaminoheptanedioate amidohydrolase | H2O + N-Succinyl-L-2,6-diaminopimelate → Succinate + LL-2,6-Diaminopimelate | cytosol | 3.5.1.18 | WP_003642132.1 or WP_013355580.1 | -
rxn01974_c0: LL-2,6-Diaminoheptanedioate 2-epimerase | LL-2,6-Diaminopimelate ⇌ meso-2,6-Diaminopimelate | cytosol | 5.1.1.7 | WP_003645933.1 | -
rxn00313_c0: meso-2,6-diaminoheptanedioate carboxy-lyase (L-lysine-forming) | H+ + meso-2,6-Diaminopimelate → CO2 + L-Lysine | cytosol | 4.1.1.20 | WP_003640451.1 | -
rxn03087_c0: N-Succinyl-L-2,6-diaminoheptanedioate:2-oxoglutarate amino-transferase | 2-Oxoglutarate + N-Succinyl-L-2,6-diaminopimelate ⇌ L-Glutamate + N-Succinyl-L-2-amino-6-oxopimelate | cytosol | 2.6.1.17 | WP_089178259.1 | -

Genes: WP_003640451.1, WP_003641214.1, WP_003642703.1, WP_003640801.1, WP_003642132.1, WP_013355580.1, WP_003645933.1, WP_003640583.1, WP_089178259.1